anthranilate degradation II (aerobic) in an organism or community that the file does not name
Subsystem of C_beijerinckii_791 (DriesClose/Validation-PaRMMoSaHN), a genome-scale metabolic model of an organism or community that the file does not name. It holds 4 reactions and 5 genes.

1. Anthranilate:CoA ligase (AMP-forming), EC 6.2.1.32
   ATP + CoA + Anthranilate -> PPi + AMP + Anthranilyl-CoA  (cytosol)
   Genes: HFBJIN_10905

2. anthranilyl-CoA,NADH:oxygen oxidoreductase (de-aromatizing), EC 1.14.13.40
   2 H+ + O2 + 2 NADH + Anthranilyl-CoA -> H2O + 2 NAD + 2-Amino-5-oxo-cyclohex-1-enecarboxy-CoA  (cytosol)
   Genes: HFBJIN_03075 or HFBJIN_11205 or HFBJIN_17240 or HFBJIN_18160

3. anthranilyl-CoA,NADH:oxygen oxidoreductase (de-aromatizing), EC 1.14.13.40
   2 H+ + O2 + 2 NADPH + Anthranilyl-CoA -> H2O + 2 NADP + 2-Amino-5-oxo-cyclohex-1-enecarboxy-CoA  (cytosol)
   Genes: HFBJIN_03075 or HFBJIN_11205 or HFBJIN_17240 or HFBJIN_18160

4. N-Methylanthranilate:CoA ligase (AMP-forming), EC 6.2.1.32
   ATP + CoA + N-Methylanthranilate -> PPi + AMP + N-Methylanthraniloyl-CoA  (cytosol)
   Genes: HFBJIN_10905